The Consensus Genome-Scale Metabolic Model of Yeast (hongzhonglu/digital_cell_course): Nitrogen metabolism
Organism: Saccharomyces cerevisiae S288C
4 reactions and 1 gene.

reaction | equation | compartment | EC | gene rule | PMID
r_1664: bicarbonate formation | CO2 + H2O <=> bicarbonate + H+ | mitochondrion | - | - | -
r_1665: bicarbonate formation | CO2 + H2O <=> bicarbonate + H+ | nucleus | - | - | -
r_1667: bicarbonate formation | CO2 + H2O <=> bicarbonate + H+ | cytoplasm | - | NCE103 | -
r_1668: bicarbonate formation | CO2 + H2O <=> bicarbonate + H+ | extracellular | - | - | -